Isoquinoline alkaloid biosynthesis in Syntrophus aciditrophicus (strain SB)
Subsystem of Path2Models BMID000000140241, a genome-scale metabolic model of Syntrophus aciditrophicus (strain SB). It holds 2 reactions and 4 genes.
The model assigns no subsystems; reactions are grouped by the KEGG pathway of their KEGG reaction, so a group may be only a fragment of its pathway. Arrows are two-way because the pipeline did not curate directions.

- 2-oxoglutarate + L-tyrosine zwitterion ⇌ 3-(4-hydroxyphenyl)pyruvate + L-glutamate in the intracellular. L-tyrosine:2-oxoglutarate aminotransferase (EC 2.6.1.1, 2.6.1.5, 2.6.1.57, 2.6.1.9), encoded by SYN_00908 or SYN_02937 or SYN_01164 or SYN_01517.
- H(+) + H2O + dioxygen + L-tyrosine zwitterion ⇌ H(+) + NH4(+) + 3-(4-hydroxyphenyl)pyruvate + hydrogen peroxide in the intracellular. L-Tyrosine:oxygen oxidoreductase (deaminating) (EC 1.4.3.2), encoded by SYN_00908 or SYN_01164 or SYN_01517 or SYN_02937.